One subsystem of AGORA2 Escherichia coli ATCC 25922, a genome-scale metabolic model of Escherichia coli ATCC 25922, version 2.01: 13 reactions and 15 genes.

- N6-(1,2-Dicarboxyethyl)-AMP ⇌ AMP + Fumarate in the cytosol. adenylsuccinate lyase (EC 4.3.2.2), encoded by (WP_000423742.1 or DR76_RS19520) or (DR76_RS19520 or WP_000423742.1). Rhea 16856; KEGG R01083; MetaNetX MNXR95493.
- (S)-2-[5-Amino-1-(5-phospho-D-ribosyl)imidazole-4-carboxamido]succinate ⇌ 5-Amino-1-(5-Phospho-D-ribosyl)imidazole-4-carboxamide + Fumarate in the cytosol. adenylosuccinate lyase (EC 4.3.2.2), encoded by (DR76_RS19520 or WP_000423742.1) or (WP_000423742.1 or DR76_RS19520). MetaNetX MNXR95494.
- 10-Formyltetrahydrofolate + 5-Amino-1-(5-Phospho-D-ribosyl)imidazole-4-carboxamide ⇌ 5-Formamido-1-(5-phospho-D-ribosyl)imidazole-4-carboxamide + 5,6,7,8-Tetrahydrofolate in the cytosol. Phosphoribosylaminoimidazolecarboxamide Formyltransferase (EC 2.1.2.3), encoded by 1322345.3.1391_12.peg. Rhea 22195; KEGG R04560; MetaNetX MNXR95639.
- H2O + IMP ⇌ 5-Formamido-1-(5-phospho-D-ribosyl)imidazole-4-carboxamide in the cytosol. IMP Cyclohydrolase (EC 2.1.2.3, 3.5.4.10), encoded by 1322345.3.1391_12.peg. Rhea 18448; KEGG R01127; MetaNetX MNXR100783.
- L-glutamine + H2O + 5-Phospho-alpha-D-ribose 1-diphosphate → L-glutamate + Diphosphate + 5-Phospho-beta-D-ribosylamine in the cytosol. Glutamine Phosphoribosyldiphosphate Amidotransferase (EC 2.4.2.14), encoded by 1322345.3.1760.peg. Rhea 14908; KEGG R01072; MetaNetX MNXR100287.
- ATP + Glycine + 5-Phospho-beta-D-ribosylamine → ADP + N1-(5-Phospho-D-ribosyl)glycinamide + H+ + phosphate in the cytosol. phosphoribosylglycinamide synthetase (EC 6.3.4.13), encoded by 1322345.3.1390.peg. MetaNetX MNXR69784.
- 10-Formyltetrahydrofolate + N1-(5-Phospho-D-ribosyl)glycinamide → N2-Formyl-N1-(5-phospho-D-ribosyl)glycinamide + H+ + 5,6,7,8-Tetrahydrofolate in the cytosol. phosphoribosylglycinamide formyltransferase, irreversible (EC 2.1.2.2), encoded by 1322345.3.1916_3.peg. MetaNetX MNXR2551.
- ATP + N2-Formyl-N1-(5-phospho-D-ribosyl)glycinamide + L-glutamine + H2O → ADP + 2-(Formamido)-N1-(5-phospho-D-ribosyl)acetamidine + L-glutamate + H+ + phosphate in the cytosol. Phosphoribosylformylglycinamidine Synthase (EC 6.3.5.3), encoded by 1322345.3.1975_5_6.peg or 1322345.3.1975_5_6.peg or 1322345.3.1976_5_6.peg or 1322345.3.1976_5_6.peg. MetaNetX MNXR103165.
- ATP + 2-(Formamido)-N1-(5-phospho-D-ribosyl)acetamidine → ADP + 5-amino-1-(5-phospho-D-ribosyl)imidazole + 2 H+ + phosphate in the cytosol. phosphoribosylaminoimidazole synthase (EC 6.3.3.1), encoded by 1322345.3.1915_8.peg. MetaNetX MNXR103157.
- 5-amino-1-(5-phospho-D-ribosyl)imidazole + ATP + Bicarbonate → 5-amino-1-(5-phospho-D-ribosyl)imidazole-4-carboxylate + ADP + H+ + phosphate in the cytosol. Phosphoribosylaminoimidazole carboxylase (EC 4.1.1.21), encoded by 1322345.3.993_9.peg or 1322345.3.994_22.peg. MetaNetX MNXR79878.
- 5-amino-1-(5-phospho-D-ribosyl)imidazole-4-carboxylate + L-aspartate + ATP → (S)-2-[5-Amino-1-(5-phospho-D-ribosyl)imidazole-4-carboxamido]succinate + ADP + H+ + phosphate in the cytosol. phosphoribosylaminoimidazolesuccinocarboxamide synthase (EC 6.3.2.6), encoded by 1322345.3.1903_10.peg. MetaNetX MNXR103158.
- ATP + Formate + N1-(5-Phospho-D-ribosyl)glycinamide → ADP + N2-Formyl-N1-(5-phospho-D-ribosyl)glycinamide + H+ + phosphate in the cytosol. GAR transformylase-T (EC 2.1.2.-), encoded by WP_000173466.1 or DR76_RS15560. MetaNetX MNXR2552.
- ATP + Inosine → ADP + H+ + IMP in the cytosol. Insosine Kinase (EC 2.7.1.73), encoded by DR76_RS23485. Rhea 21143; KEGG R01131; MetaNetX MNXR100845.

Genes: WP_000423742.1, DR76_RS19520, 1322345.3.1391_12.peg, 1322345.3.993_9.peg, 1322345.3.994_22.peg, 1322345.3.1916_3.peg, WP_000173466.1, DR76_RS15560, 1322345.3.1760.peg, DR76_RS23485, 1322345.3.1390.peg, 1322345.3.1915_8.peg, 1322345.3.1903_10.peg, 1322345.3.1975_5_6.peg, 1322345.3.1976_5_6.peg

Subsystem: Purine synthesis